AGORA2 Salmonella enterica subsp enterica serovar Heidelberg str 41573: Pentose and glucuronate interconversions
Organism: Salmonella enterica subsp enterica serovar Heidelberg str 41573
31 reactions and 56 genes.

- 2-Dehydro-3-deoxy-L-pentonate ⇌ glycolaldehyde + Pyruvate in the cytosol. 2-dehydro-3-deoxy-D-pentonate aldolase, encoded by WP_001198744.1.
- 2-Dehydro-3-deoxy-D-fuconate ⇌ (R)-lactaldehyde + Pyruvate in the cytosol. 2-Dehydro-3-deoxy-D-fuconate glycolaldehyde, encoded by WP_001198744.1.
- H+ + (R)-lactaldehyde + NADH ⇌ (R)-propane-1,2-diol + NAD+ in the cytosol. lacaldehyde reductase (R-propane-1,2-diol forming) (EC 1.1.1.77), encoded by WP_000009250.1 or SEEH1573_RS26315 or WP_000013557.1.
- H+ + (R)-lactaldehyde + NADPH ⇌ (R)-propane-1,2-diol + NADP+ in the cytosol. Lacaldehyde reductase (R-propane-1,2-diol forming), NADPH (EC 1.1.1.21), encoded by SEEH1573_RS33285.
- D-ribulose 5-phosphate(2-) ⇌ D-Arabinose 5-phosphate in the cytosol. arabinose-5-phosphate isomerase (EC 5.3.1.13), encoded by SEEH1573_RS47225 or (SEEH1573_RS26085 or SEEH1573_RS48835).
- D-Arabinose + ATP ⇌ ADP + D-Arabinose 5-phosphate + H+ in the cytosol. ATP:D-arabinose 5-phosphotransferase, encoded by SEEH1573_RS30665.
- D-Altronate → 2-Dehydro-3-deoxy-D-gluconate + H2O in the cytosol. altronate hydrolase (EC 4.2.1.7), encoded by SEEH1573_RS45370.
- 2-Dehydro-3-deoxy-D-gluconate + ATP → 2-Dehydro-3-deoxy-D-gluconate 6-phosphate + ADP + H+ in the cytosol. 2-dehydro-3-deoxygluconokinase (EC 2.7.1.178, 2.7.1.45), encoded by SEEH1573_RS29240.
- 2-Dehydro-3-deoxy-D-gluconate + NAD+ ⇌ 2,5-Diketo-3-deoxy-D-gluconate + H+ + NADH in the cytosol. 2-deoxy-D-gluconate 3-dehydrogenase, encoded by WP_000602498.1 or SEEH1573_RS26090.
- L-arabinose ⇌ L-Ribulose in the cytosol. L-arabinose isomerase (EC 5.3.1.4), encoded by (WP_000151691.1 or SEEH1573_RS31525) or (SEEH1573_RS40460 or WP_001170618.1 or SEEH1573_RS33440 or SEEH1573_RS43335 or SEEH1573_RS34520).
- 2-Deoxy-D-gluconate + NAD+ ⇌ 3-Dehydro-2-deoxy-D-gluconate + H+ + NADH in the cytosol. 2-deoxy-D-gluconate 3-dehydrogenase, encoded by WP_000602498.1 or SEEH1573_RS26090.
- D-ribose ⇌ D-ribulose in the cytosol. D ribose aldose ketose isomerase, encoded by SEEH1573_RS41510.
- L-Galactono-1,4-lactone + O2 ⇌ L-ascorbate + Hydrogen peroxide + H+ in the cytosol. L-Galactono-1,4-lactone:oxygen 3-oxidoreductase, encoded by WP_000853982.1.
- D-gluconate + NAD+ ⇌ 5-Dehydro-D-gluconate + H+ + NADH in the cytosol. D-Gluconate:NAD+ 5-oxidoreductase, encoded by WP_000998690.1.
- gamma-D-Galactonolactone + H2O ⇌ D-Galactonate + H+ in the cytosol. D-Galactono-1,4-lactone hydroxyacylhydrolase, encoded by WP_000560527.1.
- ATP + D-Galacturonate ⇌ ADP + D-Galacturonate 1-phosphate in the cytosol. ATP:D-galacturonate 1-phosphotransferase, encoded by WP_000132082.1.
- D-glucuronate ⇌ D-Fructuronate in the cytosol. glucuronate isomerase (D-glucuronate) (EC 5.3.1.12), encoded by SEEH1573_RS39015 or WP_000190177.1.
- D-Mannonate + NAD+ ⇌ D-Fructuronate + H+ + NADH in the cytosol. Mannonate oxidoreductase (EC 1.1.1.57), encoded by (SEEH1573_RS39010 or WP_001181265.1 or SEEH1573_RS47355 or SEEH1573_RS38750) or (WP_000437120.1 or WP_000379529.1).
- D-Galacturonate ⇌ D-Tagaturonate in the cytosol. glucuronate isomerase (D-galacturonate) (EC 5.3.1.12), encoded by WP_000190177.1 or SEEH1573_RS39015.
- 3-keto-L-gulonate-6-phosphate + H+ → CO2 + L-Xylulose 5-phosphate in the cytosol. 3-keto-L-gulonate 6-phosphate decarboxylase (EC 4.1.1.85), encoded by SEEH1573_RS48255.
- L-Ribulose 5-phosphate ⇌ L-Xylulose 5-phosphate in the cytosol. L-ribulose-5-phosphate 3-epimerase (EC 5.1.3.22, 5.-.-.-), encoded by 1128959.3.2258_38.peg or 1128959.3.2411_38.peg or 1128959.3.36_38.peg.
- D-Mannonate → 2-Dehydro-3-deoxy-D-gluconate + H2O in the cytosol. D-mannonate hydrolyase (EC 4.2.1.8), encoded by WP_000815487.1 or SEEH1573_RS39005.
- ATP + D-ribulose 5-phosphate(2-) ⇌ ADP + H+ + D-Ribulose 1,5-bisphosphate in the cytosol. ATP:D-ribulose-5-phosphate 1-phosphotransferase (EC 2.7.1.19), encoded by WP_001274690.1 or SEEH1573_RS44375.
- L-Ribulose 5-phosphate ⇌ D-xylulose 5-phosphate(2-) in the cytosol. L-ribulose-phosphate 4-epimerase (EC 5.1.3.4), encoded by WP_000893174.1 or WP_000888683.1 or WP_001170775.1 or SEEH1573_RS31520.
- ATP + L-xylulose ⇌ ADP + H+ + L-Xylulose 1-phosphate in the cytosol. Rhamnulokinase (EC 2.7.1.5), encoded by WP_000143957.1 or SEEH1573_RS34030.
- Undecaprenyl phosphate + UDP-D-galactose(2-) ⇌ alpha-D-Galactosyl-diphosphoundecaprenol + UMP in the cytosol. UDP galactose:undecaprenyl-phosphate galactose phosphotransferase, encoded by WP_000368707.1 or SEEH1573_RS33430.
- UDPglucose ⇌ H2O + UDP-4-dehydro-6-deoxy-D-glucose in the cytosol. UDP-glucose 4,6-hydro-lyase (UDP-4-dehydro-6-deoxy-D-glucose-forming), encoded by SEEH1573_RS39005 or WP_000815487.1.
- H2O + 2 NAD+ + UDPglucose ⇌ 3 H+ + 2 NADH + UDP-D-glucuronate in the cytosol. UDPglucoseNAD+ oxidoreductase (EC 1.1.1.22), encoded by WP_000704831.1 or SEEH1573_RS33420.
- aldehydo-D-xylose ⇌ D-xylulose in the cytosol. xylose isomerase (EC 5.3.1.5), encoded by (WP_001149561.1 or SEEH1573_RS41975) or (WP_000790037.1 or SEEH1573_RS27860).
- 3-dehydro-L-gulonate + NADP+ ⇌ (4R,5S)-4,5,6-trihydroxy-2,3-dioxohexanoate + H+ + NADPH in the cytosol. 3-Dehydro-L-gulonate:NAD+ 2-oxidoreductase (EC 1.1.1.130), encoded by SEEH1573_RS42010 or SEEH1573_RS42010.
- (4R,5S)-4,5,6-trihydroxy-2,3-dioxohexanoate + H+ + NADH → 3-dehydro-L-gulonate + NAD+ in the cytosol. 2,3 dioxo-L-gulonate reductase (EC 1.1.1.-), encoded by SEEH1573_RS42010 or SEEH1573_RS42010.